A KEGG organism pathway
Organism: Achromobacter xylosoxidans NCTC10807 (Prokaryotes > Bacteria > Betaproteobacteria > Achromobacter)
Derived from the reference map by orthology, which does not show that the pathway is active here.

## Reaction sequence 1
Step 1: Nitrate => Nitrite. Nitrite + Acceptor + H2O <=> Nitrate + Reduced acceptor (R00798, EC 1.7.99.-). Catalysed by nitrate reductase / nitrite oxidoreductase, alpha subunit: narG (ERS451415_03063); nitrate reductase / nitrite oxidoreductase, beta subunit: narH (ERS451415_03062); nitrate reductase gamma subunit: narI (ERS451415_03060); nitrate reductase (cytochrome): napA (ERS451415_02257); nitrate reductase (cytochrome), electron transfer subunit: napB (ERS451415_02256). Alternatively: Nitrate + Hydroquinone <=> Nitrite + Quinone + H2O (R09497, EC 1.7.5.1). Catalysed by nitrate reductase / nitrite oxidoreductase, alpha subunit: narG; nitrate reductase / nitrite oxidoreductase, beta subunit: narH; nitrate reductase gamma subunit: narI. Alternatively: 2 Ferrocytochrome + Nitrate <=> 2 Ferricytochrome + Nitrite + H2O (R03071, EC 1.9.6.1). Catalysed by nitrate reductase (cytochrome): napA.
Step 2: Nitrite => Ammonia. Ammonia + 3 NAD+ + 2 H2O <=> Nitrite + 3 NADH + 3 H+ (R00787, EC 1.7.1.15). Catalysed by nitrite reductase (NADH) large subunit: rubB (ERS451415_05208); nitrite reductase (NADH) small subunit: nirD (ERS451415_05207).

## Reaction sequence 2
Step 1: Nitrate => Nitrite. Reaction R00798 (narG, narH, narI, napA, napB), as in step 1 of reaction sequence 1.
- Alternative to step 1: Nitrate => Nitrite. Reaction R03071 (napA), as in step 1 of reaction sequence 1.
Step 2: Nitrite => Nitric oxide. Nitric oxide + H2O + Ferricytochrome c <=> Nitrite + Ferrocytochrome c + H+ (R00783, EC 1.7.2.1). Catalysed by nitrite reductase (NO-forming): nirK (ERS451415_02178). Alternatively: Nitric oxide + H2O + Oxidized azurin <=> Nitrite + Reduced azurin + H+ (R00785, EC 1.7.2.1). Catalysed by nitrite reductase (NO-forming): nirK.
Step 3: Nitric oxide => Nitrous oxide. 2 Nitric oxide + 2 Ferrocytochrome c + 2 H+ <=> Nitrous oxide + 2 Ferricytochrome c + H2O (R00294, EC 1.7.2.5). Catalysed by nitric oxide reductase subunit B: norB_1 (ERS451415_02175).
Step 4: Nitrous oxide => Nitrogen. Nitrogen + 2 Ferricytochrome c + H2O <=> Nitrous oxide + 2 Ferrocytochrome c + 2 H+ (R02804, EC 1.7.2.4). Catalysed by nitrous-oxide reductase: nosZ (ERS451415_04442).

This pathway is Nitrogen cycle - Achromobacter xylosoxidans NCTC10807.
KEGG pathway axx01310
Class: Pathway map

## Modules complete in this genome
- Dissimilatory nitrate reduction, nitrate => ammonia (M00530)
